One subsystem of SRR9274826.asm1 (Gibbons-Lab/2021_microbiome_course_data), a genome-scale metabolic model of an organism or community that the file does not name: 104 reactions and 76 genes.
The model file names no subsystems; reactions are grouped by the subsystem or pathway that their identifiers have in BiGG, VMH, KEGG or MetaCyc, so a group may be only a fragment of its pathway.

- (S)-Propane-1,2-diol [extracellular space] <-> (S)-Propane-1,2-diol [cytosol]. S-Propane-1,2-diol facilitated transport, encoded by k141_46_69.
- H+ + L-Lactaldehyde + NADH <-> (S)-Propane-1,2-diol + NAD+ in the cytosol. Lacaldehyde reductase (S-propane-1,2-diol forming) (EC 1.1.1.77), encoded by k141_33_7 or k141_47_158 or k141_47_63 or k141_54_93.
- 2-dehydro-3-deoxy-D-arabinonate <-> Glycolaldehyde + Pyruvate in the cytosol. 2-dehydro-3-deoxy-D-arabinonate Aldolase, encoded by k141_54_17.
- 2-Dehydro-D-gluconate + H+ + NADH -> D-Gluconate + NAD+ in the cytosol. 2-dehydro-D-gluconate reductase (NADH), encoded by k141_26_68.
- D-Gluconate + NAD+ <-> 5-Dehydro-D-gluconate + H+ + NADH in the cytosol. 5-keto-D-gluconate 5-reductase, encoded by k141_21_5.
- 5-Dehydro-D-gluconate + H+ + NADPH -> D-Gluconate + NADP+ in the cytosol. 5-dehydro-D-gluconate reductase (EC 1.1.1.69), encoded by k141_21_5.
- ATP + D-Gluconate -> 6-Phospho-D-gluconate + ADP + H+ in the cytosol. Gluconokinase (EC 2.7.1.12), encoded by k141_40_17 or k141_66_13.
- 6-Phospho-D-gluconate + H2O -> D-Gluconate + Phosphate in the cytosol. Phosphogluconate phosphatase, encoded by k141_46_156.
- 5-Dehydro-D-gluconate + H+ + NADH <-> L-Idonate + NAD+ in the cytosol. L-idonate 5-dehydrogenase (EC 1.1.1.264, 1.1.1.366), no gene assigned.
- 2-Dehydro-D-gluconate + H+ + NADPH -> D-Gluconate + NADP+ in the cytosol. 2-dehydro-D-gluconate reductase (NADPH) (EC 1.1.1.215), encoded by k141_26_68.
- N-Acetylneuraminate -> N-Acetyl-D-mannosamine + Pyruvate in the cytosol. N-Acetylneuraminate lyase (EC 4.1.3.3), encoded by k141_54_17.
- N-Acetyl-D-mannosamine + ATP -> N-Acetyl-D-mannosamine 6-phosphate + ADP + H+ in the cytosol. N-acetyl-D-mannosamine kinase (EC 2.7.1.60), encoded by k141_47_19 or k141_47_46.
- N-Acetyl-D-mannosamine 6-phosphate <-> N-Acetyl-D-glucosamine 6-phosphate in the cytosol. N-acetylmannosamine 6-phosphate epimerase (EC 5.1.3.9), no gene assigned.
- N-Acetyl-D-glucosamine 6-phosphate + H2O -> Acetate + D-Glucosamine 6-phosphate in the cytosol. N-acetylglucosamine-6-phosphate deacetylase (EC 3.5.1.25), encoded by k141_51_46.
- D-Glucosamine 6-phosphate + H2O -> D-Fructose 6-phosphate + Ammonium in the cytosol. Glucosamine-6-phosphate deaminase (EC 3.5.99.6), encoded by k141_51_45.
- D-Fructose 6-phosphate + H2O -> D-Fructose + Phosphate in the cytosol. D-fructose 6-phosphate phosphatase, encoded by k141_18_63 or k141_36_11.
- ATP + D-Fructose -> ADP + D-Fructose 6-phosphate + H+ in the cytosol. Hexokinase (D-fructose:ATP) (EC 2.7.1.1, 2.7.1.4), encoded by k141_47_44 or k141_51_133 or k141_51_41 or k141_51_43.
- D-Mannose 6-phosphate <-> D-Fructose 6-phosphate in the cytosol. Mannose-6-phosphate isomerase (EC 5.3.1.8), encoded by k141_49_71 or k141_4_2.
- NAD+ + D-Sorbitol 6-phosphate <-> D-Fructose 6-phosphate + H+ + NADH in the cytosol. Sorbitol-6-phosphate dehydrogenase (EC 1.1.1.140), no gene assigned.
- D-Glucose <-> D-Fructose in the cytosol. Xylose isomerase (EC 5.3.1.5), encoded by k141_47_33.
- Adenosine + H2O -> Adenine + D-Ribose in the cytosol. Adenosine hydrolase (EC 3.2.2.1, 3.2.2.7, 3.2.2.8), encoded by k141_26_132 or k141_39_25 or k141_45_58.
- ATP + D-Ribose -> ADP + H+ + Alpha-D-Ribose 5-phosphate in the cytosol. Ribokinase (EC 2.7.1.15), encoded by k141_45_60 or k141_51_133.
- Alpha-D-Ribose 1-phosphate <-> Alpha-D-Ribose 5-phosphate in the cytosol. Phosphopentomutase (EC 5.4.2.2, 5.4.2.7), encoded by k141_47_105 or k141_54_23.
- H2O + Alpha-D-Ribose 5-phosphate -> Phosphate + D-Ribose in the cytosol. Ribose 5-phosphate phosphatase, encoded by k141_18_63 or k141_36_11.
- Methanol + NAD+ <-> Formaldehyde + H+ + NADH in the cytosol. Alcohol dehydrogenase (methanol) (EC 1.1.1.244), encoded by k141_33_7 or k141_47_158 or k141_47_63.
- Butanol + NAD+ <-> Butanal + H+ + NADH in the cytosol. Alcohol dehydrogenase (butanol) (EC 1.1.1.-), encoded by k141_47_154 or k141_47_63.
- Butanal + H2O + NAD+ -> Butyrate (n-C4:0) + 2 H+ + NADH in the cytosol. Aldehyde dehydrogenase (butanal, NAD), encoded by k141_54_93.
- H2O + NAD+ + Phenylacetaldehyde <-> 2 H+ + NADH + Phenylacetic acid in the cytosol. Aldehyde dehydrogenase (phenylacetaldehyde, NAD) (EC 1.2.1.39, 1.2.1.5), encoded by k141_54_93.
- L-Arabinose <-> L-Ribulose in the cytosol. L-arabinose isomerase (EC 5.3.1.4, 5.3.1.5), encoded by k141_66_15.
- ATP + L-Ribulose -> ADP + H+ + L-Ribulose 5-phosphate in the cytosol. L-ribulokinase (L-ribulose) (EC 2.7.1.16), encoded by k141_51_2 or k141_66_13.
- L-Ribulose 5-phosphate <-> D-Xylulose 5-phosphate in the cytosol. L-ribulose-phosphate 4-epimerase (EC 5.1.3.4), encoded by k141_55_12 or k141_66_14.
- L-ascorbate-6-phosphate + H2O -> 3-keto-L-gulonate-6-phosphate + H+ in the cytosol. L-ascorbate 6-phosphate lactonase (EC 3.1.1.-), no gene assigned.
- 3-keto-L-gulonate-6-phosphate + H+ -> CO2 + L-Xylulose 5-phosphate in the cytosol. 3-keto-L-gulonate 6-phosphate decarboxylase (EC 4.1.1.85), no gene assigned.
- L-Xylulose 5-phosphate -> L-Ribulose 5-phosphate in the cytosol. L-xylulose 5-phosphate 3-epimerase (EC 5.-.-.-, 5.1.3.22), no gene assigned.
- 6-Phospho-beta-D-glucosyl-(1,4)-D-glucose + H2O -> D-Glucose 6-phosphate + D-Glucose in the cytosol. 6-phospho-beta-glucosidase, no gene assigned.
- D-Glucose 1-phosphate <-> D-Glucose 6-phosphate in the cytosol. Phosphoglucomutase (EC 5.4.2.2, 5.4.2.5, 5.4.2.8), encoded by k141_46_156 or k141_47_105 or k141_54_23.
- Cyclic diguanosine monophosphate + H2O -> 5-Phosphoguanylyl(3->5)guanosine + H+ in the cytosol. 3,5-cyclic-nucleotide phosphodiesterase, encoded by k141_26_36.
- Cytidine + H2O -> Cytosine + D-Ribose in the cytosol. Cytidine hydrolase (EC 3.2.2.3, 3.2.2.8), encoded by k141_45_58.
- Diacetylchitobiose-6-phosphate + H2O -> N-Acetyl-D-glucosamine 6-phosphate + N-Acetyl-D-glucosamine in the cytosol. Diacetylchitobiose-6-phosphate hydrolase, no gene assigned.
- 2,5-diketo-D-gluconate + H+ + NADPH -> 2-Dehydro-L-gulonate + NADP+ in the cytosol. 2,5-diketo-D-gluconate reductase, encoded by k141_51_1 or k141_66_31.
- 2-Dehydro-L-gulonate + H+ + NADH -> L-Idonate + NAD+ in the cytosol. 2-dehydro-L-gulonate reductase (NADH), encoded by k141_26_68.
- 2-Dehydro-L-gulonate + H+ + NADPH -> L-Idonate + NADP+ in the cytosol. 2-dehydro-L-gulonate reductase (NADPH), encoded by k141_26_68.
- 2,5-diketo-D-gluconate + H+ + NADH -> 5-Dehydro-D-gluconate + NAD+ in the cytosol. 2,5-diketo-D-gluconate reductase (NADH), encoded by k141_26_68.
- 2,5-diketo-D-gluconate + H+ + NADPH -> 5-Dehydro-D-gluconate + NADP+ in the cytosol. 2,5-diketo-D-gluconate reductase (NADPH) (EC 1.1.1.215), encoded by k141_26_68.
- ATP + Deoxyribose -> 2-Deoxy-D-ribose 5-phosphate + ADP + H+ in the cytosol. Deoxyribokinase (EC 2.7.1.15), encoded by k141_45_60 or k141_51_133.
- 2-Deoxy-D-ribose 5-phosphate -> Acetaldehyde + Glyceraldehyde 3-phosphate in the cytosol. Deoxyribose-phosphate aldolase (EC 4.1.2.4), no gene assigned.
- Acetaldehyde + H2O + NAD+ -> Acetate + 2 H+ + NADH in the cytosol. Aldehyde dehydrogenase (acetaldehyde, NAD) (EC 1.2.1.3, 1.2.1.5), encoded by k141_54_93.
- Acetaldehyde + H2O + NADP+ -> Acetate + 2 H+ + NADPH in the cytosol. Aldehyde dehydrogenase (acetaldehyde, NADP) (EC 1.2.1.-, 1.2.1.4, 1.2.1.5), encoded by k141_54_93.
- Glyceraldehyde 3-phosphate + H2O -> D-Glyceraldehyde + Phosphate in the cytosol. Glyceraldehyde-3-phosphate phosphatase, encoded by k141_18_63.
- D-Glyceraldehyde + H+ + NADH <-> Glycerol + NAD+ in the cytosol. Alcohol dehydrogenase (glycerol) (EC 1.1.1.21, 1.1.1.72), encoded by k141_18_12 or k141_47_154 or k141_47_158 or k141_47_63.
- ATP + Glycerol -> ADP + Glycerol 3-phosphate + H+ in the cytosol. Glycerol kinase (EC 2.7.1.30), encoded by k141_51_2.
- Glycerol 3-phosphate + NADP+ <-> Dihydroxyacetone phosphate + H+ + NADPH in the cytosol. Glycerol-3-phosphate dehydrogenase (NADP) (EC 1.1.1.94), encoded by k141_35_4.
- Dihydroxyacetone phosphate + H2O -> Dihydroxyacetone + Phosphate in the cytosol. Alkaline phosphatase (EC 3.1.3.1, 3.1.3.2), encoded by k141_26_11.
- Dihydroxyacetone + Phosphoenolpyruvate -> Dihydroxyacetone phosphate + Pyruvate in the cytosol. Dihydroxyacetone phosphotransferase (EC 2.7.1.121), encoded by k141_46_70.
- L-Fuculose 1-phosphate <-> Dihydroxyacetone phosphate + L-Lactaldehyde in the cytosol. L-fuculose 1-phosphate aldolase (EC 4.1.2.17), encoded by k141_66_14.
- H2O + L-Lactaldehyde + NAD+ -> 2 H+ + L-Lactate + NADH in the cytosol. Lactaldehyde dehydrogenase (EC 1.2.1.22), encoded by k141_54_93.
- H+ + L-Lactaldehyde + NADPH -> (S)-Propane-1,2-diol + NADP+ in the cytosol. Lacaldehyde reductase (S-propane-1,2-diol forming), encoded by k141_33_7.
- D-Fructose 1-phosphate + H2O -> D-Fructose + Phosphate in the cytosol. D-fructose 1-phosphate phosphatase, encoded by k141_18_63 or k141_36_11.
- H2O + Sucrose 6-phosphate -> D-Fructose + D-Glucose 6-phosphate in the cytosol. Beta-fructofuranosidase (EC 3.2.1.26), encoded by k141_26_135.
- H2O + Melibiose -> D-Galactose + D-Glucose in the cytosol. A-galactosidase (melibiose) (EC 3.2.1.22), encoded by k141_0_17.
- ATP + D-Galactose <-> ADP + Alpha-D-Galactose 1-phosphate + H+ in the cytosol. Galactokinase (EC 2.7.1.6), encoded by k141_58_6.
- Alpha-D-Galactose 1-phosphate + UDPglucose <-> D-Glucose 1-phosphate + UDPgalactose in the cytosol. UDPglucose--hexose-1-phosphate uridylyltransferase (EC 2.7.7.12), encoded by k141_58_7.
- Maltopentaose + Phosphate <-> D-Glucose 1-phosphate + Maltotetraose in the cytosol. Maltodextrin phosphorylase (maltopentaose) (EC 2.4.1.1), encoded by k141_7_26.
- Maltohexaose + Phosphate <-> D-Glucose 1-phosphate + Maltopentaose in the cytosol. Maltodextrin phosphorylase (maltohexaose) (EC 2.4.1.1), encoded by k141_7_26.
- Maltoheptaose + Phosphate <-> D-Glucose 1-phosphate + Maltohexaose in the cytosol. Maltodextrin phosphorylase (maltoheptaose) (EC 2.4.1.1), encoded by k141_7_26.
- Maltose + Maltohexaose -> D-Glucose + Maltoheptaose in the cytosol. Amylomaltase (maltohexaose) (EC 2.4.1.25), encoded by k141_46_171 or k141_47_166.
- H2O + Maltoheptaose -> D-Glucose + Maltohexaose in the cytosol. Maltodextrin glucosidase (maltoheptaose) (EC 3.2.1.20), encoded by k141_0_3 or k141_60_28.
- H2O + Maltohexaose -> D-Glucose + Maltopentaose in the cytosol. Maltodextrin glucosidase (maltohexaose) (EC 3.2.1.20), encoded by k141_0_3 or k141_60_28.
- Maltose + Maltopentaose -> D-Glucose + Maltohexaose in the cytosol. Amylomaltase (maltopentaose) (EC 2.4.1.25), encoded by k141_46_171 or k141_47_166.
- H2O + Maltopentaose -> D-Glucose + Maltotetraose in the cytosol. Maltodextrin glucosidase (maltopentaose) (EC 3.2.1.20, 3.2.1.74), encoded by k141_0_3 or k141_60_28.
- Maltose + Maltotetraose -> D-Glucose + Maltopentaose in the cytosol. Amylomaltase (maltotetraose) (EC 2.4.1.25), encoded by k141_46_171 or k141_47_166.
- H2O + Maltotetraose -> D-Glucose + Maltotriose in the cytosol. Maltodextrin glucosidase (maltotetraose), encoded by k141_0_3 or k141_60_28.
- Maltose + Maltotriose -> D-Glucose + Maltotetraose in the cytosol. Amylomaltase (maltotriose) (EC 2.4.1.25), encoded by k141_46_171 or k141_47_166.
- H2O + Maltotriose -> D-Glucose + Maltose in the cytosol. Maltodextrin glucosidase (maltotriose) (EC 3.2.1.20), encoded by k141_0_3 or k141_26_90 or k141_60_28.
- Trehalose <-> Maltose in the cytosol. Maltose trehalose isomerase (EC 5.4.99.16), encoded by k141_0_3 or k141_0_5 or k141_46_173.
- UDPglucose <-> UDPgalactose in the cytosol. UDPglucose 4-epimerase (EC 5.1.3.2), encoded by k141_47_65 or k141_47_92 or k141_58_32.
- Gamma-glutamyl-gamma aminobutyric acid + H2O -> 4-Aminobutanoate + L-Glutamate in the cytosol. Gamma-glutamyl-gamma-aminobutyric acid hydrolase (EC 3.5.1.94), encoded by k141_66_16.
- ATP + L-Glutamate + Putrescine -> ADP + Gamma-glutamyl-putrescine + H+ + Phosphate in the cytosol. Gamma glutamyl putrescine synthase (EC 6.3.1.11), encoded by k141_51_11.
- Gamma-glutamyl-putrescine + H2O + O2 -> Gamma-glutamyl-gamma-butyraldehyde + Hydrogen peroxide + Ammonium in the cytosol. Gamma glutamyl putrescine oxidase, no gene assigned.
- Galactitol 1-phosphate + NAD+ <-> H+ + NADH + D-Tagatose 6-phosphate in the cytosol. Galactitol-1-phosphate dehydrogenase (EC 1.1.1.251), encoded by k141_18_12 or k141_47_162.
- (3S)-3-Hydroxyadipyl-CoA + NAD+ <-> H+ + NADH + 3-Oxoadipyl-CoA in the cytosol. 3-hydroxyadipyl-CoA dehydrogenase (NAD+) (EC 1.1.1.157, 1.1.1.35), encoded by k141_26_91.
- H+ + Hydroxypyruvate + NADH -> (R)-Glycerate + NAD+ in the cytosol. Hydroxypyruvate reductase (NADH) (EC 1.1.1.26, 1.1.1.29, 1.1.1.81), encoded by k141_26_68 or k141_51_17 or k141_51_22.
- H+ + Hydroxypyruvate + NADPH -> (R)-Glycerate + NADP+ in the cytosol. Hydroxypyruvate reductase (NADPH) (EC 1.1.1.79, 1.1.1.81), encoded by k141_26_68 or k141_51_22.
- H2O + Lactose -> D-Galactose + D-Glucose in the cytosol. B-galactosidase (EC 3.2.1.108, 3.2.1.23), encoded by k141_18_125 or k141_45_52 or k141_54_42.
- H2O + Lactose -> D-Galactose + D-Glucose in the periplasm. B-galactosidase (EC 3.2.1.108, 3.2.1.23), encoded by k141_45_30.
- D-Malate + NAD+ -> CO2 + NADH + Pyruvate in the cytosol. Malate decarboxylating oxidoreductase (decarboxylating) (EC 1.1.1.83), encoded by k141_58_14.
- FAD + Isovaleryl-CoA <-> 3-Methylbut-2-enoyl-CoA + FADH2 in the cytosol. 3-Methylbutanoyl-CoA:(acceptor) 2,3-oxidoreductase (EC 1.3.8.4, 1.3.8.7, 1.3.99.10), no gene assigned.
- 2-Methylcitrate -> Cis-2-Methylaconitate + H2O in the cytosol. 2-methylcitrate dehydratase (EC 4.2.1.79), no gene assigned.
- Cis-2-Methylaconitate + H2O <-> Methylisocitrate in the cytosol. 2-methylisocitrate dehydratase (EC 4.2.1.99), encoded by k141_51_97.
- H+ + (S)-Methylmalonyl-CoA -> CO2 + Propanoyl-CoA in the cytosol. Methylmalonyl-CoA decarboxylase (EC 4.1.1.41, 4.1.1.9), encoded by k141_32_8.
- Phosphate + Propanoyl-CoA -> CoA + Propanoyl phosphate in the cytosol. Phosphate acetyltransferase (EC 2.3.1.222, 2.3.1.8), encoded by k141_18_131.
- ADP + Propanoyl phosphate <-> ATP + Propionate (n-C3:0) in the cytosol. Propionate kinase (EC 2.7.2.15), encoded by k141_18_130.
- 2-Oxobutanoate + CoA -> Formate + Propanoyl-CoA in the cytosol. 2-Oxobutanoate formate lyase (EC 2.3.1.54), encoded by k141_52_12 or (k141_52_11 and k141_52_12).
- 2-Phosphoglycolate + H2O -> Glycolate + Phosphate in the cytosol. Phosphoglycolate phosphatase (EC 3.1.3.18), encoded by k141_18_63 or k141_46_156.
- D-Mannose 1-phosphate <-> D-Mannose 6-phosphate in the cytosol. Phosphomannomutase (EC 5.4.2.8), encoded by k141_47_105 or k141_54_23 or k141_60_74.
- H2O + D-Mannose 6-phosphate -> D-Mannose + Phosphate in the cytosol. Mannose 6-phosphate phosphatase, encoded by k141_18_63 or k141_36_11.
- ATP + D-Mannose -> ADP + H+ + D-Mannose 6-phosphate in the cytosol. Hexokinase (D-mannose:ATP) (EC 2.7.1.1, 2.7.1.7), encoded by k141_47_46 or k141_51_43.
- H+ + D-Lactaldehyde + NADPH -> (R)-Propane-1,2-diol + NADP+ in the cytosol. Propane-1,2-diol:NADP+ 1-oxidoreductase (EC 1.1.1), encoded by k141_33_7 or k141_51_1.
- H2O + D-Ribulose 5-phosphate -> Phosphate + D-Ribulose in the cytosol. Ribulose-5-Phosphate Phosphatase, encoded by k141_18_63.
- H2O + Sucrose -> D-Fructose + D-Glucose in the cytosol. Sucrose hydrolyzing enzyme (EC 2.4.1.10, 2.4.1.4, 2.4.1.9, 3.2.1.10, 3.2.1.20, 3.2.1.26, 3.2.1.48), encoded by k141_0_3 or k141_26_135.
- H2O + Alpha,alpha'-Trehalose 6-phosphate -> D-Glucose 6-phosphate + D-Glucose in the cytosol. Trehalose-6-phosphate hydrolase (EC 3.2.1.122, 3.2.1.93), encoded by k141_0_3.
- H2O + Uridine -> D-Ribose + Uracil in the cytosol. Uridine hydrolase (EC 3.2.2.3), encoded by k141_45_58.
- D-Xylose <-> D-Xylulose in the cytosol. Xylose isomerase (EC 5.3.1.5), encoded by k141_47_33.
- ATP + D-Xylulose -> ADP + H+ + D-Xylulose 5-phosphate in the cytosol. Xylulokinase (EC 2.7.1.17), encoded by k141_47_20 or k141_51_2 or k141_66_13.

Genes: k141_46_69, k141_54_17, k141_26_68, k141_21_5, k141_26_132, k141_39_25, k141_45_58, k141_51_46, k141_33_7, k141_47_158, k141_47_63, k141_18_12, k141_47_154, k141_54_93, k141_26_11, k141_46_171, k141_47_166, k141_47_19, k141_47_46, k141_66_15, k141_26_36, k141_46_70, k141_51_1, k141_66_31, k141_45_60, k141_51_133, k141_18_63, k141_36_11, k141_66_14, k141_26_135, k141_35_4, k141_51_45, k141_58_6, k141_0_17, k141_66_16, k141_51_11, k141_47_162, k141_51_2, k141_40_17, k141_66_13, k141_46_156, k141_26_91, k141_51_43, k141_47_44, k141_51_41, k141_51_17, k141_51_22, k141_18_125, k141_45_52, k141_54_42, k141_45_30, k141_58_14, k141_49_71, k141_4_2, k141_51_97, k141_0_3, k141_26_90, k141_60_28, k141_7_26, k141_32_8, k141_0_5, k141_46_173, k141_52_12, k141_52_11, k141_47_105, k141_54_23, k141_60_74, k141_18_130, k141_18_131, k141_55_12, k141_47_65, k141_47_92, k141_58_32, k141_58_7, k141_47_33, k141_47_20

Subsystem: Alternate Carbon Metabolism